One subsystem of iCBI665 (TrinhLab/ctherm-gem), a genome-scale metabolic model of an organism or community that the file does not name: 60 reactions and 25 genes.
The model file names no subsystems; reactions are grouped by the subsystem or pathway that their identifiers have in BiGG, VMH, KEGG or MetaCyc, so a group may be only a fragment of its pathway.

1. ATP AMP phosphotransferase, EC 2.7.4.3
   ATP + AMP + H+ → 2 ADP  (cytosol_0)
   Genes: CLO1313_RS02365_CDS_1

2. ATP UDP phosphotransferase, EC 2.7.4.6
   ATP + UDP → ADP + UTP  (cytosol_0)
   Genes: CLO1313_RS07615_CDS_1

3. 2 Deoxyuridine 5 triphosphate oxydized thioredoxin 2 oxidoreductase, EC 1.17.4.2
   UTP + trdrd → H2O + dUTP + trdox  (cytosol_0)
   Genes: CLO1313_RS07975_CDS_1

4. dUTP nucleotidohydrolase, EC 3.6.1.-, 3.6.1.23, 3.6.1.9
   H2O + dUTP → PPi + 2 H+ + dUMP  (cytosol_0)
   Genes: CLO1313_RS01245_CDS_1

5. 5 10 Methylenetetrahydrofolate dUMP C methyltransferase, EC 2.1.1.45
   5-10-Methylenetetrahydrofolate + dUMP → dTMP + Dihydrofolate  (cytosol_0)
   Genes: CLO1313_RS05250_CDS_1

6. Thymidylate 5 phosphohydrolase, EC 3.1.3.35, 3.1.3.5, 3.1.3.89
   H2O + dTMP → Phosphate + Thymidine  (cytosol_0)
   Genes: CLO1313_RS15375_CDS_1

7. ATP dTMP phosphotransferase, EC 2.7.4.12, 2.7.4.13, 2.7.4.9
   ATP + H+ + dTMP → ADP + dTDP  (cytosol_0)
   Genes: CLO1313_RS14050_CDS_1

8. ATP dTDP phosphotransferase, EC 2.7.4.6
   ATP + dTDP → ADP + TTP  (cytosol_0)
   Genes: CLO1313_RS07615_CDS_1

9. Adenosine 5 monophosphate phosphohydrolase, EC 3.1.3.5
   H2O + AMP → Phosphate + Adenosine  (cytosol_0)
   Genes: CLO1313_RS15375_CDS_1

10. Adenosine phosphate alpha D ribosyltransferase, EC 2.4.2.1
   Phosphate + Adenosine → Adenine + Ribose 1-phosphate  (cytosol_0)
   Genes: CLO1313_RS05375_CDS_1 or CLO1313_RS11880_CDS_1

11. AMP diphosphate phospho D ribosyltransferase, EC 2.4.2.7, 2.4.2.8
   PRPP + Adenine → PPi + AMP + H+  (cytosol_0)
   Genes: CLO1313_RS04650_CDS_1

12. ATP GDP phosphotransferase, EC 2.7.4.6
   ATP + GDP → ADP + GTP  (cytosol_0)
   Genes: CLO1313_RS07615_CDS_1

13. GTP diphosphohydrolase diphosphate forming, EC 3.6.1.-, 3.6.1.8, 3.6.1.9
   H2O + GTP → PPi + 2 H+ + GMP  (cytosol_0)
   Genes: CLO1313_RS01245_CDS_1 or CLO1313_RS10355_CDS_1 or CLO1313_RS00435_CDS_1

14. ATP GMP phosphotransferase, EC 2.7.4.8
   ATP + H+ + GMP → ADP + GDP  (cytosol_0)
   Genes: CLO1313_RS04815_CDS_1

15. Guanosine 5 monophosphate phosphohydrolase, EC 3.1.3.5
   H2O + GMP → Phosphate + Guanosine  (cytosol_0)
   Genes: CLO1313_RS15375_CDS_1

16. guanosine phosphate alpha D ribosyltransferase, EC 2.4.2.1, 2.4.2.15
   Phosphate + Guanosine → Guanine + Ribose 1-phosphate  (cytosol_0)
   Genes: CLO1313_RS05375_CDS_1 or CLO1313_RS11880_CDS_1

17. Cytidine 5 monophosphate phosphohydrolase, EC 3.1.3.5, 3.1.3.91
   H2O + CMP → Phosphate + Cytidine  (cytosol_0)
   Genes: CLO1313_RS15375_CDS_1

18. ATP cytidine 5 phosphotransferase, EC 2.7.1.213, 2.7.1.48
   ATP + Cytidine → ADP + CMP + H+  (cytosol_0)
   Genes: CLO1313_RS09560_CDS_1

19. GTP cytidine 5 phosphotransferase, EC 2.7.1.213, 2.7.1.48
   GTP + Cytidine → GDP + CMP + H+  (cytosol_0)
   Genes: CLO1313_RS09560_CDS_1

20. Cytidine aminohydrolase, EC 3.5.4.5
   H2O + H+ + Cytidine → NH3 + Uridine  (cytosol_0)
   Genes: CLO1313_RS11915_CDS_1 or CLO1313_RS05815_CDS_1

21. ATP uridine 5 phosphotransferase, EC 2.7.1.213, 2.7.1.48
   ATP + Uridine → ADP + H+ + UMP  (cytosol_0)
   Genes: CLO1313_RS09560_CDS_1

22. ATP UMP phosphotransferase, EC 2.7.4.14, 2.7.4.22, 2.7.4.4
   ATP + H+ + UMP → ADP + UDP  (cytosol_0)
   Genes: CLO1313_RS07635_CDS_1 or CLO1313_RS06160_CDS_1

23. Uridine 5 monophosphate phosphohydrolase, EC 3.1.3.5
   H2O + UMP → Phosphate + Uridine  (cytosol_0)
   Genes: CLO1313_RS15375_CDS_1

24. GTP uridine 5 phosphotransferase, EC 2.7.1.48
   GTP + Uridine → GDP + H+ + UMP  (cytosol_0)
   Genes: CLO1313_RS09560_CDS_1

25. ATP CMP phosphotransferase, EC 2.7.4.14, 2.7.4.25
   ATP + CMP + H+ → ADP + CDP  (cytosol_0)
   Genes: CLO1313_RS07635_CDS_1

26. ATP CDP phosphotransferase, EC 2.7.4.6
   ATP + CDP → ADP + CTP  (cytosol_0)
   Genes: CLO1313_RS07615_CDS_1

27. 2 Deoxyuridine 5 triphosphate oxydized thioredoxin 2 oxidoreductase, EC 1.17.4.2
   CTP + trdrd → H2O + dCTP + trdox  (cytosol_0)
   Genes: CLO1313_RS07975_CDS_1

28. dCTP aminohydrolase, EC 3.5.4.13
   H2O + H+ + dCTP → NH3 + dUTP  (cytosol_0)
   Genes: CLO1313_RS11380_CDS_1

29. 2 Deoxycytidine diphosphate oxidized thioredoxin 2 oxidoreductase, EC 1.17.4.1
   CDP + trdrd → H2O + dCDP + trdox  (cytosol_0)
   Genes: CLO1313_RS11040_CDS_1

30. ATP dCDP phosphotransferase, EC 2.7.4.6
   ATP + dCDP → ADP + dCTP  (cytosol_0)
   Genes: CLO1313_RS07615_CDS_1

31. ADP ribose ribophosphohydrolase, EC 3.6.1.13
   H2O + ADPribose → AMP + 2 H+ + ribose-5-phosphate  (cytosol_0)
   Genes: CLO1313_RS07815_CDS_1

32. ATP dAMP phosphotransferase, EC 2.7.4.11, 2.7.4.13, 2.7.4.3
   ATP + H+ + dAMP → ADP + dADP  (cytosol_0)
   Genes: CLO1313_RS02365_CDS_1

33. ATP dADP phosphotransferase, EC 2.7.4.6
   ATP + dADP → ADP + dATP  (cytosol_0)
   Genes: CLO1313_RS07615_CDS_1

34. 2 Deoxycytidine 5 monophosphate phosphohydrolase, EC 3.1.3.5, 3.1.3.89
   H2O + dCMP → Phosphate + Deoxycytidine  (cytosol_0)
   Genes: CLO1313_RS15375_CDS_1

35. Deoxycytidine aminohydrolase, EC 3.5.4.5
   H2O + H+ + Deoxycytidine → NH3 + Deoxyuridine  (cytosol_0)
   Genes: CLO1313_RS11915_CDS_1 or CLO1313_RS05815_CDS_1

36. deoxyuridine orthophosphate 2 deoxy D ribosyltransferase, EC 2.4.2.1, 2.4.2.2, 2.4.2.3
   Phosphate + Deoxyuridine → Uracil + deoxyribose-1-phosphate  (cytosol_0)
   Genes: CLO1313_RS05375_CDS_1 or CLO1313_RS11880_CDS_1

37. UMP diphosphate phospho alpha D ribosyltransferase, EC 2.4.2.9
   Uracil + PRPP → PPi + H+ + UMP  (cytosol_0)
   Genes: CLO1313_RS00955_CDS_1 or CLO1313_RS06410_CDS_1

38. 2 Deoxyadenosine 5 triphosphate oxydized thioredoxin 2 oxidoreductase, EC 1.17.4.2
   ATP + trdrd → H2O + dATP + trdox  (cytosol_0)
   Genes: CLO1313_RS07975_CDS_1

39. 2 Deoxyadenosine 5 diphosphate oxidized thioredoxin 2 oxidoreductase, EC 1.17.4.1
   ADP + trdrd → H2O + dADP + trdox  (cytosol_0)
   Genes: CLO1313_RS11040_CDS_1

40. 2 Deoxyuridine 5 diphosphate oxidized thioredoxin 2 oxidoreductase, EC 1.17.4.1
   UDP + trdrd → H2O + dUDP + trdox  (cytosol_0)
   Genes: CLO1313_RS11040_CDS_1

41. ATP dUDP phosphotransferase, EC 2.7.4.6
   ATP + dUDP → ADP + dUTP  (cytosol_0)
   Genes: CLO1313_RS07615_CDS_1

42. 2 Deoxyguanosine 5 diphosphate oxidized thioredoxin 2 oxidoreductase, EC 1.17.4.1
   GDP + trdrd → H2O + dGDP + trdox  (cytosol_0)
   Genes: CLO1313_RS11040_CDS_1

43. ATP dGDP phosphotransferase, EC 2.7.4.6
   ATP + dGDP → ADP + dGTP  (cytosol_0)
   Genes: CLO1313_RS07615_CDS_1

44. 2 Deoxyguanosine 5 triphosphate diphosphohydrolase, EC 3.6.1.-, 3.6.1.19, 3.6.1.9
   H2O + dGTP → PPi + 2 H+ + dGMP  (cytosol_0)
   Genes: CLO1313_RS01245_CDS_1

45. 2 Deoxyguanosine 5 monophosphate phosphohydrolase, EC 3.1.3.5, 3.1.3.89
   H2O + dGMP → Phosphate + Deoxyguanosine  (cytosol_0)
   Genes: CLO1313_RS15375_CDS_1

46. Deoxyguanosine orthophosphate ribosyltransferase, EC 2.4.2.1, 2.4.2.4
   Phosphate + Deoxyguanosine → Guanine + deoxyribose-1-phosphate  (cytosol_0)
   Genes: CLO1313_RS05375_CDS_1 or CLO1313_RS11880_CDS_1

47. ATP dGMP phosphotransferase, EC 2.7.4.12, 2.7.4.13, 2.7.4.8
   ATP + H+ + dGMP → ADP + dGDP  (cytosol_0)
   Genes: CLO1313_RS04815_CDS_1

48. dGTP triphosphohydrolase, EC 3.1.5.1
   H2O + dGTP → Deoxyguanosine + Triphosphate  (cytosol_0)
   Genes: CLO1313_RS06700_CDS_1 or CLO1313_RS14215_CDS_1

49. 2 Deoxyguanosine 5 triphosphate oxydized thioredoxin 2 oxidoreductase, EC 1.17.4.2
   GTP + trdrd → H2O + dGTP + trdox  (cytosol_0)
   Genes: CLO1313_RS07975_CDS_1

50. 2 Deoxyadenosine 5 monophosphate phosphohydrolase, EC 3.1.3.5, 3.1.3.89
   H2O + dAMP → Phosphate + Deoxyadenosine  (cytosol_0)
   Genes: CLO1313_RS15375_CDS_1

51. Deoxyadenosine orthophosphate ribosyltransferase, EC 2.4.2.1
   Phosphate + Deoxyadenosine → Adenine + deoxyribose-1-phosphate  (cytosol_0)
   Genes: CLO1313_RS05375_CDS_1 or CLO1313_RS11880_CDS_1

52. XTP pyrophosphohydrolase, EC 3.6.1.-, 3.6.1.66
   H2O + XTP → PPi + 2 H+ + XMP  (cytosol_0)
   Genes: CLO1313_RS01245_CDS_1

53. Xanthosine 5 phosphate phosphohydrolase, EC 3.1.3.5
   H2O + XMP → Phosphate + Xanthosine  (cytosol_0)
   Genes: CLO1313_RS15375_CDS_1

54. Xanthosine orthophosphate ribosyltransferase, EC 2.4.2.-, 2.4.2.1
   Phosphate + Xanthosine → XAN + Ribose 1-phosphate  (cytosol_0)
   Genes: CLO1313_RS05375_CDS_1 or CLO1313_RS11880_CDS_1

55. Deoxyinosine orthophosphate ribosyltransferase, EC 2.4.2.1, 2.4.2.4
   Phosphate + Deoxyinosine → HYXN + deoxyribose-1-phosphate  (cytosol_0)
   Genes: CLO1313_RS05375_CDS_1 or CLO1313_RS11880_CDS_1

56. 2 Deoxyinosine 5 triphosphate pyrophosphohydrolase, EC 3.6.1.-, 3.6.1.66
   H2O + dITP → PPi + 2 H+ + dIMP  (cytosol_0)
   Genes: CLO1313_RS01245_CDS_1 or CLO1313_RS10355_CDS_1 or CLO1313_RS00435_CDS_1

57. ATP aminohydrolase, EC 3.5.4.17, 3.5.4.18
   H2O + ATP + H+ → NH3 + ITP  (cytosol_0)
   Genes: unknown gene

58. Inosine 5 triphosphate pyrophosphohydrolase, EC 3.6.1.-, 3.6.1.8, 3.6.1.9
   H2O + ITP → PPi + 2 H+ + IMP  (cytosol_0)
   Genes: CLO1313_RS01245_CDS_1 or CLO1313_RS10355_CDS_1 or CLO1313_RS00435_CDS_1

59. Inosine 5 monophosphate phosphohydrolase, EC 3.1.3.5, 3.1.3.99
   H2O + IMP → Phosphate + Inosine  (cytosol_0)
   Genes: CLO1313_RS15375_CDS_1

60. inosine phosphate alpha D ribosyltransferase, EC 2.4.2.1, 2.4.2.15
   Phosphate + Inosine → HYXN + Ribose 1-phosphate  (cytosol_0)
   Genes: CLO1313_RS05375_CDS_1 or CLO1313_RS11880_CDS_1

Subsystem: Nucleotide Salvage Pathway